One subsystem of m9-EX_glc_e7.44-osmotic_stress_7minContext_Model (extrevaro/e-merlin), a genome-scale metabolic model of Pseudomonas putida KT2440: 8 reactions and 3 genes.
The model file names no subsystems; reactions are grouped by the subsystem or pathway that their identifiers have in BiGG, VMH, KEGG or MetaCyc, so a group may be only a fragment of its pathway.

1. D Amino acid dehydrogenase  tyr D
   FAD + H2O + D Tyrosine -> 3-(4-Hydroxyphenyl)pyruvate + FADH2 + Ammonium  (cytosol)
   Genes: PP_2246 or PP_4434 or PP_5270

2. D Amino acid dehydrogenase  val D
   FAD + H2O + D Valine -> 3-Methyl-2-oxobutanoate + FADH2 + Ammonium  (cytosol)
   Genes: PP_2246 or PP_4434 or PP_5270

3. D Amino acid dehydrogenase  arg D
   D-Arginine + FAD + H2O -> FADH2 + Ammonium + 2-Oxoarginine  (cytosol)
   Genes: PP_2246 or PP_4434 or PP_5270

4. D Amino acid dehydrogenase  leu D
   FAD + D Leucine + H2O -> 4-Methyl-2-oxopentanoate + FADH2 + Ammonium  (cytosol)
   Genes: PP_2246 or PP_4434 or PP_5270

5. D Amino acid dehydrogenase  D met
   D-Methionine + FAD + H2O -> 2-keto-4-methylthiobutyrate + FADH2 + Ammonium  (cytosol)
   Genes: PP_2246 or PP_4434 or PP_5270

6. D Amino acid dehydrogenase  orn D
   FAD + H2O + D-Ornithine -> 5-Amino-2-oxopentanoate + FADH2 + Ammonium  (cytosol)
   Genes: PP_2246 or PP_4434 or PP_5270

7. D Amino acid dehydrogenase  pro D
   FAD + D-Proline -> 1-Pyrroline-2-carboxylate + FADH2 + H+  (cytosol)
   Genes: PP_2246 or PP_4434 or PP_5270

8. D Amino acid dehydrogenase  ser D
   FAD + H2O + D-Serine -> FADH2 + Hydroxypyruvate + Ammonium  (cytosol)
   Genes: PP_4434 or PP_5270

Genes: PP_2246, PP_4434, PP_5270

Subsystem: Alternate Carbon and Nitrogen source, D Amino acids Metabolism